Glutathione metabolism - Serratia sp. NGAS9
KEGG pathway sern00480
Organism: Serratia sp. NGAS9 (Prokaryotes > Bacteria > Enterobacteria > Serratia)
Genes are placed on KEGG's reference pathway by orthology. The organism may not use every step.
Only part of this genome's gene assignments is listed here.
Class: Metabolism > Metabolism of other amino acids

Glutathione biosynthesis, glutamate => glutathione (module M00118, complete in this genome):
1. L-Glutamate => gamma-L-Glutamyl-L-cysteine. ATP + L-Glutamate + L-Cysteine <=> ADP + Orthophosphate + gamma-L-Glutamyl-L-cysteine (R00894, EC 6.3.2.2). Catalysed by glutamate---cysteine ligase: gshA (GUC32_03905).
2. gamma-L-Glutamyl-L-cysteine => Glutathione. ATP + gamma-L-Glutamyl-L-cysteine + Glycine <=> ADP + Orthophosphate + Glutathione (R00497, EC 6.3.2.3). Catalysed by glutathione synthase: gshB (GUC32_20685).

Further reactions:
- 5-Oxoproline => L-Glutamate. ATP + 5-Oxoproline + 2 H2O <=> ADP + Orthophosphate + L-Glutamate (R00251, EC 3.5.2.9). Catalysed by 5-oxoprolinase (ATP-hydrolysing) subunit A: pxpA (GUC32_05625); 5-oxoprolinase (ATP-hydrolysing) subunit B: pxpB (GUC32_05615).
- NADPH + Glutathione disulfide => NADP+ + Glutathione. 2 Glutathione + NADP+ <=> Glutathione disulfide + NADPH + H+ (R00115, EC 1.8.1.7). Catalysed by glutathione reductase (NADPH): gorA (GUC32_23290).
- Glutathione => Glutathione disulfide. Hydrogen peroxide + 2 Glutathione <=> Glutathione disulfide + 2 H2O (R00274, EC 1.11.1.9). Catalysed by glutathione peroxidase: GUC32_10675.
- Glutathione => Cys-Gly + L-Glutamate. Glutathione + H2O <=> Cys-Gly + L-Glutamate (R00494, EC 3.4.19.13). Catalysed by gamma-glutamyltranspeptidase / glutathione hydrolase: ggt (GUC32_04660), ggt (GUC32_12200).
- Cys-Gly => Glycine + L-Cysteine. Cys-Gly + H2O <=> L-Cysteine + Glycine (R00899, EC 3.4.11.1, 3.4.11.2, 3.4.11.23, 3.4.13.-). Catalysed by leucyl aminopeptidase: pepA (GUC32_02380); aminopeptidase N: pepN (GUC32_08540); dipeptidase D: pepD (GUC32_04215); PepB aminopeptidase: pepB (GUC32_18615).
- Glutathione + L-Amino acid => (5-L-Glutamyl)-L-amino acid + Cys-Gly. Glutathione + L-Amino acid <=> Cys-Gly + (5-L-Glutamyl)-L-amino acid (R01262, EC 2.3.2.2). Catalysed by gamma-glutamyltranspeptidase / glutathione hydrolase: ggt.
- R-S-Glutathione => R-S-Cysteinylglycine + L-Glutamate. R-S-Glutathione + H2O <=> R-S-Cysteinylglycine + L-Glutamate (R03916, EC 2.3.2.2). Catalysed by gamma-glutamyltranspeptidase / glutathione hydrolase: ggt.
- R-S-Cysteinylglycine => S-Substituted L-cysteine + Glycine. R-S-Cysteinylglycine + H2O <=> S-Substituted L-cysteine + Glycine (R04951, EC 3.4.11.1, 3.4.11.2, 3.4.11.23, 3.4.13.-). Catalysed by leucyl aminopeptidase: pepA; aminopeptidase N: pepN; dipeptidase D: pepD; PepB aminopeptidase: pepB.
- Glutathione <=> Cys-Gly + 5-Oxoproline (R11861, EC 4.3.2.7). Catalysed by glutathione-specific gamma-glutamylcyclotransferase: GUC32_14330.
- NADP+ => NADPH. 6-Phospho-D-gluconate + NADP+ <=> D-Ribulose 5-phosphate + CO2 + NADPH + H+ (R01528, EC 1.1.1.44). Catalysed by 6-phosphogluconate dehydrogenase: gndA (GUC32_07615).
- NADP+ => NADPH. beta-D-Glucose 6-phosphate + NADP+ <=> D-Glucono-1,5-lactone 6-phosphate + NADPH + H+ (R02736, EC 1.1.1.363, 1.1.1.49). Catalysed by glucose-6-phosphate 1-dehydrogenase: zwf (GUC32_13670).
- L-Ornithine => Putrescine. L-Ornithine <=> Putrescine + CO2 (R00670, EC 4.1.1.17). Catalysed by ornithine decarboxylase: speF (GUC32_02185), speF (GUC32_20780).
- Putrescine => Spermidine. S-Adenosylmethioninamine + Putrescine <=> 5'-Methylthioadenosine + Spermidine (R01920, EC 2.5.1.16). Catalysed by spermidine synthase: speE (GUC32_20585).
- Cadaverine => Aminopropylcadaverine. S-Adenosylmethioninamine + Cadaverine <=> 5'-Methylthioadenosine + Aminopropylcadaverine (R08359, EC 2.5.1.16). Catalysed by spermidine synthase: speE.

Modules complete in this genome:
- Glutathione biosynthesis, glutamate => glutathione (M00118)
